TFA model of The Consensus Genome-Scale Metabolic Model of Yeast (SchubertP/DeleteriousGenes): Reactions with no subsystem (part 3 of 21)
Organism: Saccharomyces cerevisiae S288C
3649 reactions.

(continued) forward coupling for R_r_4619 + 999.99 ∆rG' reverse coupling for R_r_4619 + 999.99 ∆rG' forward coupling for R_r_4623 + 999.99 ∆rG' reverse coupling for R_r_4623 + 999.99 ∆rG' forward coupling for R_r_4624 + 999.99 ∆rG' reverse coupling for R_r_4624 + 999.99 ∆rG' forward coupling for R_r_4630 + 999.99 ∆rG' reverse coupling for R_r_4630 + 999.99 ∆rG' forward coupling for R_r_4649 + 999.99 ∆rG' forward coupling for R_r_4651 + 999.99 ∆rG' forward coupling for R_r_4652 + 999.99 ∆rG' forward coupling for R_r_4653 + 999.99 ∆rG' forward coupling for R_r_4654 + 999.99 ∆rG' forward coupling for R_r_4669 + 999.99 ∆rG' forward coupling for R_r_4670 + 999.99 ∆rG' forward coupling for R_r_4671 + 999.99 ∆rG' forward coupling for R_r_4672 + 999.99 ∆rG' forward coupling for R_r_4678 + 999.99 ∆rG' reverse coupling for R_r_4678 + 999.99 ∆rG' forward coupling for R_r_4679 + 999.99 ∆rG' reverse coupling for R_r_4679 + 999.99 ∆rG' forward coupling for R_r_4717 + 999.99 ∆rG' reverse coupling for R_r_4717 + 999.99 ∆rG' forward coupling for R_r_4719 + 999.99 ∆rG' reverse coupling for R_r_4719 + 999.99 ∆rG' forward coupling for R_r_4747 + 999.99 ∆rG' forward coupling for R_r_4748 + 999.99 ∆rG' forward coupling for R_r_4750 + 999.99 ∆rG' reverse coupling for R_r_4750 + 999.99 ∆rG' forward coupling for R_r_4751 + 999.99 ∆rG' forward coupling for R_r_4755 + 999.99 ∆rG' forward coupling for R_r_4756 + 999.99 ∆rG' forward coupling for R_r_4757 + 999.99 ∆rG' reverse coupling for R_r_4757 + 999.99 ∆rG' forward coupling for R_r_4758 + 999.99 ∆rG' reverse coupling for R_r_4758 + 999.99 ∆rG' forward coupling for R_r_4761 + 999.99 ∆rG' forward coupling for R_r_4762 + 999.99 ∆rG' reverse coupling for R_r_4762 + 999.99 ∆rG' forward coupling for R_r_4764 + 999.99 ∆rG' forward coupling for R_r_4765 + 999.99 ∆rG' forward coupling for R_r_4766 + 999.99 ∆rG' forward coupling for R_r_4767 + 999.99 ∆rG' forward coupling for R_r_4768 + 999.99 ∆rG' forward coupling for R_r_4769 + 999.99 ∆rG' forward coupling for R_tx_23camp_e2c + 999.99 ∆rG' reverse coupling for R_tx_23camp_e2c + 999.99 ∆rG' forward coupling for R_tx_23cgmp_e2c + 999.99 ∆rG' reverse coupling for R_tx_23cgmp_e2c + 999.99 ∆rG' forward coupling for R_tx_3amp_e2c + 999.99 ∆rG' reverse coupling for R_tx_3amp_e2c + 999.99 ∆rG' forward coupling for R_tx_44mzym_e2c + 999.99 ∆rG' reverse coupling for R_tx_44mzym_e2c + 999.99 ∆rG' forward coupling for R_tx_4hoxpacd_c2e + 999.99 ∆rG' reverse coupling for R_tx_4hoxpacd_c2e + 999.99 ∆rG' forward coupling for R_tx_5fthf_e2c + 999.99 ∆rG' reverse coupling for R_tx_5fthf_e2c + 999.99 ∆rG' forward coupling for R_tx_ac_c2er + 999.99 ∆rG' reverse coupling for R_tx_ac_c2er + 999.99 ∆rG' forward coupling for R_tx_ac_c2n + 999.99 ∆rG' reverse coupling for R_tx_ac_c2n + 999.99 ∆rG' forward coupling for R_tx_acac_e2c + 999.99 ∆rG' reverse coupling for R_tx_acac_e2c + 999.99 ∆rG' forward coupling for R_tx_adp_c2ce + 999.99 ∆rG' reverse coupling for R_tx_adp_c2ce + 999.99 ∆rG' forward coupling for R_tx_adp_c2er + 999.99 ∆rG' reverse coupling for R_tx_adp_c2er + 999.99 ∆rG' forward coupling for R_tx_adp_c2gm + 999.99 ∆rG' reverse coupling for R_tx_adp_c2gm + 999.99 ∆rG' forward coupling for R_tx_adp_c2n + 999.99 ∆rG' reverse coupling for R_tx_adp_c2n + 999.99 ∆rG' forward coupling for R_tx_adp_c2vm + 999.99 ∆rG' reverse coupling for R_tx_adp_c2vm + 999.99 ∆rG' forward coupling for R_tx_ahcys_c2erm + 999.99 ∆rG' reverse coupling for R_tx_ahcys_c2erm + 999.99 ∆rG' forward coupling for R_tx_akg_c2n + 999.99 ∆rG' reverse coupling for R_tx_akg_c2n + 999.99 ∆rG' forward coupling for R_tx_akg_e2c + 999.99 ∆rG' reverse coupling for R_tx_akg_e2c + 999.99 ∆rG' forward coupling for R_tx_amet_c2erm + 999.99 ∆rG' reverse coupling for R_tx_amet_c2erm + 999.99 ∆rG' forward coupling for R_tx_amp_c2erm + 999.99 ∆rG' reverse coupling for R_tx_amp_c2erm + 999.99 ∆rG' forward coupling for R_tx_amp_c2lp + 999.99 ∆rG' reverse coupling for R_tx_amp_c2lp + 999.99 ∆rG' forward coupling for R_tx_arachcoa_c2erm + 999.99 ∆rG' reverse coupling for R_tx_arachcoa_c2erm + 999.99 ∆rG' forward coupling for R_tx_arachcoa_ce2c + 999.99 ∆rG' reverse coupling for R_tx_arachcoa_ce2c + 999.99 ∆rG' forward coupling for R_tx_arg__L_v2c + 999.99 ∆rG' reverse coupling for R_tx_arg__L_v2c + 999.99 ∆rG' forward coupling for R_tx_atp_c2ce + 999.99 ∆rG' reverse coupling for R_tx_atp_c2ce + 999.99 ∆rG' forward coupling for R_tx_atp_c2er + 999.99 ∆rG' reverse coupling for R_tx_atp_c2er + 999.99 ∆rG' forward coupling for R_tx_atp_c2erm + 999.99 ∆rG' reverse coupling for R_tx_atp_c2erm + 999.99 ∆rG' forward coupling for R_tx_atp_c2gm + 999.99 ∆rG' reverse coupling for R_tx_atp_c2gm + 999.99 ∆rG' forward coupling for R_tx_atp_c2lp + 999.99 ∆rG' reverse coupling for R_tx_atp_c2lp + 999.99 ∆rG' forward coupling for R_tx_atp_c2vm + 999.99 ∆rG' reverse coupling for R_tx_atp_c2vm + 999.99 ∆rG' forward coupling for R_tx_btcoa_p2m + 999.99 ∆rG' reverse coupling for R_tx_btcoa_p2m + 999.99 ∆rG' forward coupling for R_tx_but_c2p + 999.99 ∆rG' reverse coupling for R_tx_but_c2p + 999.99 ∆rG' forward coupling for R_tx_cbp_e2c + 999.99 ∆rG' reverse coupling for R_tx_cbp_e2c + 999.99 ∆rG' forward coupling for R_tx_cdp_c2erm + 999.99 ∆rG' reverse coupling for R_tx_cdp_c2erm + 999.99 ∆rG' forward coupling for R_tx_cdpchol_c2erm + 999.99 ∆rG' reverse coupling for R_tx_cdpchol_c2erm + 999.99 ∆rG' forward coupling for R_tx_cdpea_c2erm + 999.99 ∆rG' reverse coupling for R_tx_cdpea_c2erm + 999.99 ∆rG' forward coupling for R_tx_chol_ce2c + 999.99 ∆rG' reverse coupling for R_tx_chol_ce2c + 999.99 ∆rG' forward coupling for R_tx_cit_e2c + 999.99 ∆rG' reverse coupling for R_tx_cit_e2c + 999.99 ∆rG' forward coupling for R_tx_cmp_c2erm + 999.99 ∆rG' reverse coupling for R_tx_cmp_c2erm + 999.99 ∆rG' forward coupling for R_tx_cmp_m2mm + 999.99 ∆rG' reverse coupling for R_tx_cmp_m2mm + 999.99 ∆rG' forward coupling for R_tx_co2_c2erm + 999.99 ∆rG' reverse coupling for R_tx_co2_c2erm + 999.99 ∆rG' forward coupling for R_tx_co2_c2gm + 999.99 ∆rG' reverse coupling for R_tx_co2_c2gm + 999.99 ∆rG' forward coupling for R_tx_co2_c2mm + 999.99 ∆rG' reverse coupling for R_tx_co2_c2mm + 999.99 ∆rG' forward coupling for R_tx_co2_c2vm + 999.99 ∆rG' reverse coupling for R_tx_co2_c2vm + 999.99 ∆rG' forward coupling for R_tx_coa_c2erm + 999.99 ∆rG' reverse coupling for R_tx_coa_c2erm + 999.99 ∆rG' forward coupling for R_tx_coa_mm2c + 999.99 ∆rG' reverse coupling for R_tx_coa_mm2c + 999.99 ∆rG' forward coupling for R_tx_ctp_c2erm + 999.99 ∆rG' reverse coupling for R_tx_ctp_c2erm + 999.99 ∆rG' forward coupling for R_tx_ctp_m2mm + 999.99 ∆rG' reverse coupling for R_tx_ctp_m2mm + 999.99 ∆rG' forward coupling for R_tx_dann_e2c + 999.99 ∆rG' reverse coupling for R_tx_dann_e2c + 999.99 ∆rG' forward coupling for R_tx_dccoa_p2m + 999.99 ∆rG' reverse coupling for R_tx_dccoa_p2m + 999.99 ∆rG' forward coupling for R_tx_ddcacoa_c2erm + 999.99 ∆rG' reverse coupling for R_tx_ddcacoa_c2erm + 999.99 ∆rG' forward coupling for R_tx_ddcacoa_c2lp + 999.99 ∆rG' reverse coupling for R_tx_ddcacoa_c2lp + 999.99 ∆rG' forward coupling for R_tx_dhap_c2erm + 999.99 ∆rG' reverse coupling for R_tx_dhap_c2erm + 999.99 ∆rG' forward coupling for R_tx_dhap_c2lp + 999.99 ∆rG' reverse coupling for R_tx_dhap_c2lp + 999.99 ∆rG' forward coupling for R_tx_epist_c2erm + 999.99 ∆rG' reverse coupling for R_tx_epist_c2erm + 999.99 ∆rG' forward coupling for R_tx_epist_erm2lp + 999.99 ∆rG' reverse coupling for R_tx_epist_erm2lp + 999.99 ∆rG' forward coupling for R_tx_ergst_c2erm + 999.99 ∆rG' reverse coupling for R_tx_ergst_c2erm + 999.99 ∆rG' forward coupling for R_tx_ergst_c2lp + 999.99 ∆rG' reverse coupling for R_tx_ergst_c2lp + 999.99 ∆rG' forward coupling for R_tx_ergst_ce2c + 999.99 ∆rG' reverse coupling for R_tx_ergst_ce2c + 999.99 ∆rG' forward coupling for R_tx_ergst_er2erm + 999.99 ∆rG' reverse coupling for R_tx_ergst_er2erm + 999.99 ∆rG' forward coupling for R_tx_ergtetrol_e2c + 999.99 ∆rG' reverse coupling for R_tx_ergtetrol_e2c + 999.99 ∆rG' forward coupling for R_tx_eth_c2e + 999.99 ∆rG' reverse coupling for R_tx_eth_c2e + 999.99 ∆rG' forward coupling for R_tx_eth_m2c + 999.99 ∆rG' reverse coupling for R_tx_eth_m2c + 999.99 ∆rG' forward coupling for R_tx_ethac_c2e + 999.99 ∆rG' forward coupling for R_tx_ethac_m2c + 999.99 ∆rG' forward coupling for R_tx_fecost_c2erm + 999.99 ∆rG' reverse coupling for R_tx_fecost_c2erm + 999.99 ∆rG' forward coupling for R_tx_fecost_ce2c + 999.99 ∆rG' reverse coupling for R_tx_fecost_ce2c + 999.99 ∆rG' forward coupling for R_tx_fecost_erm2lp + 999.99 ∆rG' reverse coupling for R_tx_fecost_erm2lp + 999.99 ∆rG' forward coupling for R_tx_frdp_c2lp + 999.99 ∆rG' reverse coupling for R_tx_frdp_c2lp + 999.99 ∆rG' forward coupling for R_tx_fru_c2v + 999.99 ∆rG' reverse coupling for R_tx_fru_c2v + 999.99 ∆rG' forward coupling for R_tx_g1p_e2c + 999.99 ∆rG' reverse coupling for R_tx_g1p_e2c + 999.99 ∆rG' forward coupling for R_tx_g3pc_ce2c + 999.99 ∆rG' reverse coupling for R_tx_g3pc_ce2c + 999.99 ∆rG' forward coupling for R_tx_g3pc_erm2c + 999.99 ∆rG' reverse coupling for R_tx_g3pc_erm2c + 999.99 ∆rG' forward coupling for R_tx_g3pi_ce2c + 999.99 ∆rG' reverse coupling for R_tx_g3pi_ce2c + 999.99 ∆rG' forward coupling for R_tx_g6p_e2c + 999.99 ∆rG' reverse coupling for R_tx_g6p_e2c + 999.99 ∆rG' forward coupling for R_tx_gal_c2v + 999.99 ∆rG' reverse coupling for R_tx_gal_c2v + 999.99 ∆rG' forward coupling for R_tx_gln__L_c2n + 999.99 ∆rG' reverse coupling for R_tx_gln__L_c2n + 999.99 ∆rG' forward coupling for R_tx_glu__L_c2n + 999.99 ∆rG' reverse coupling for R_tx_glu__L_c2n + 999.99 ∆rG' forward coupling for R_tx_glyc1p_e2c + 999.99 ∆rG' reverse coupling for R_tx_glyc1p_e2c + 999.99 ∆rG' forward coupling for R_tx_glyc3p_c2erm + 999.99 ∆rG' reverse coupling for R_tx_glyc3p_c2erm + 999.99 ∆rG' forward coupling for R_tx_glyc3p_c2lp + 999.99 ∆rG' reverse coupling for R_tx_glyc3p_c2lp + 999.99 ∆rG' forward coupling for R_tx_glyc3p_m2mm + 999.99 ∆rG' reverse coupling for R_tx_glyc3p_m2mm + 999.99 ∆rG' forward coupling for R_tx_glyc_lp2c + 999.99 ∆rG' reverse coupling for R_tx_glyc_lp2c + 999.99 ∆rG' forward coupling for R_tx_gthrd_c2er + 999.99 ∆rG' reverse coupling for R_tx_gthrd_c2er + 999.99 ∆rG' forward coupling for R_tx_gthrd_c2v + 999.99 ∆rG' reverse coupling for R_tx_gthrd_c2v + 999.99 ∆rG' forward coupling for R_tx_h2s_c2e + 999.99 ∆rG' forward coupling for R_tx_h2s_c2m + 999.99 ∆rG' reverse coupling for R_tx_h2s_c2m + 999.99 ∆rG' forward coupling for R_tx_h_c2ce + 999.99 ∆rG' reverse coupling for R_tx_h_c2ce + 999.99 ∆rG' forward coupling for R_tx_h_c2erm + 999.99 ∆rG' reverse coupling for R_tx_h_c2erm + 999.99 ∆rG' forward coupling for R_tx_h_c2gm + 999.99 ∆rG' reverse coupling for R_tx_h_c2gm + 999.99 ∆rG' forward coupling for R_tx_h_c2vm + 999.99 ∆rG' reverse coupling for R_tx_h_c2vm + 999.99 ∆rG' forward coupling for R_tx_h_m2mm + 999.99 ∆rG' reverse coupling for R_tx_h_m2mm + 999.99 ∆rG' forward coupling for R_tx_hdca_c2erm + 999.99 ∆rG' reverse coupling for R_tx_hdca_c2erm + 999.99 ∆rG' forward coupling for R_tx_hdca_c2lp + 999.99 ∆rG' reverse coupling for R_tx_hdca_c2lp + 999.99 ∆rG' forward coupling for R_tx_hdca_ce2c + 999.99 ∆rG' reverse coupling for R_tx_hdca_ce2c + 999.99 ∆rG' forward coupling for R_tx_hdca_mm2c + 999.99 ∆rG' reverse coupling for R_tx_hdca_mm2c + 999.99 ∆rG' forward coupling for R_tx_hexccoa_c2er + 999.99 ∆rG' reverse coupling for R_tx_hexccoa_c2er + 999.99 ∆rG' forward coupling for R_tx_hexccoa_c2erm + 999.99 ∆rG' reverse coupling for R_tx_hexccoa_c2erm + 999.99 ∆rG' forward coupling for R_tx_hexccoa_ce2c + 999.99 ∆rG' reverse coupling for R_tx_hexccoa_ce2c + 999.99 ∆rG' forward coupling for R_tx_hexccoa_lp2c + 999.99 ∆rG' reverse coupling for R_tx_hexccoa_lp2c + 999.99 ∆rG' forward coupling for R_tx_his__L_v2c + 999.99 ∆rG' reverse coupling for R_tx_his__L_v2c + 999.99 ∆rG' forward coupling for R_tx_hxcoa_p2m + 999.99 ∆rG' reverse coupling for R_tx_hxcoa_p2m + 999.99 ∆rG' forward coupling for R_tx_ile__L_v2c + 999.99 ∆rG' reverse coupling for R_tx_ile__L_v2c + 999.99 ∆rG' forward coupling for R_tx_inost_c2erm + 999.99 ∆rG' reverse coupling for R_tx_inost_c2erm + 999.99 ∆rG' forward coupling for R_tx_lanost_c2erm + 999.99 ∆rG' reverse coupling for R_tx_lanost_c2erm + 999.99 ∆rG' forward coupling for R_tx_lanost_erm2lp + 999.99 ∆rG' reverse coupling for R_tx_lanost_erm2lp + 999.99 ∆rG' forward coupling for R_tx_leu__L_v2c + 999.99 ∆rG' reverse coupling for R_tx_leu__L_v2c + 999.99 ∆rG' forward coupling for R_tx_lgnc_ce2erm + 999.99 ∆rG' reverse coupling for R_tx_lgnc_ce2erm + 999.99 ∆rG' forward coupling for R_tx_lgnc_erm2er + 999.99 ∆rG' reverse coupling for R_tx_lgnc_erm2er + 999.99 ∆rG' forward coupling for R_tx_lgnc_erm2lp + 999.99 ∆rG' reverse coupling for R_tx_lgnc_erm2lp + 999.99 ∆rG' forward coupling for R_tx_lys__L_v2c + 999.99 ∆rG' reverse coupling for R_tx_lys__L_v2c + 999.99 ∆rG' forward coupling for R_tx_malcoa_c2erm + 999.99 ∆rG' reverse coupling for R_tx_malcoa_c2erm + 999.99 ∆rG' forward coupling for R_tx_man6p_c2v + 999.99 ∆rG' reverse coupling for R_tx_man6p_c2v + 999.99 ∆rG' forward coupling for R_tx_man6p_e2c + 999.99 ∆rG' reverse coupling for R_tx_man6p_e2c + 999.99 ∆rG' forward coupling for R_tx_met__L_c2v + 999.99 ∆rG' reverse coupling for R_tx_met__L_c2v + 999.99 ∆rG' forward coupling for R_tx_mi1p__D_er2c + 999.99 ∆rG' reverse coupling for R_tx_mi1p__D_er2c + 999.99 ∆rG' forward coupling for R_tx_minohp_e2c + 999.99 ∆rG' reverse coupling for R_tx_minohp_e2c + 999.99 ∆rG' forward coupling for R_tx_nad_c2erm + 999.99 ∆rG' reverse coupling for R_tx_nad_c2erm + 999.99 ∆rG' forward coupling for R_tx_nadh_c2erm + 999.99 ∆rG' reverse coupling for R_tx_nadh_c2erm + 999.99 ∆rG' forward coupling for R_tx_nadp_c2erm + 999.99 ∆rG' reverse coupling for R_tx_nadp_c2erm + 999.99 ∆rG' forward coupling for R_tx_nadp_c2lp + 999.99 ∆rG' reverse coupling for R_tx_nadp_c2lp + 999.99 ∆rG' forward coupling for R_tx_nadph_c2erm + 999.99 ∆rG' reverse coupling for R_tx_nadph_c2erm + 999.99 ∆rG' forward coupling for R_tx_nadph_c2lp + 999.99 ∆rG' reverse coupling for R_tx_nadph_c2lp + 999.99 ∆rG' forward coupling for R_tx_nmn_c2p + 999.99 ∆rG' reverse coupling for R_tx_nmn_c2p + 999.99 ∆rG' forward coupling for R_tx_o2_c2erm + 999.99 ∆rG' reverse coupling for R_tx_o2_c2erm + 999.99 ∆rG' forward coupling for R_tx_occoa_p2m + 999.99 ∆rG' reverse coupling for R_tx_occoa_p2m + 999.99 ∆rG' forward coupling for R_tx_ocdca_c2erm + 999.99 ∆rG' reverse coupling for R_tx_ocdca_c2erm + 999.99 ∆rG' forward coupling for R_tx_ocdca_c2lp + 999.99 ∆rG' reverse coupling for R_tx_ocdca_c2lp + 999.99 ∆rG' forward coupling for R_tx_ocdca_c2p + 999.99 ∆rG' reverse coupling for R_tx_ocdca_c2p + 999.99 ∆rG' forward coupling for R_tx_ocdca_ce2c + 999.99 ∆rG' reverse coupling for R_tx_ocdca_ce2c + 999.99 ∆rG' forward coupling for R_tx_ocdca_mm2c + 999.99 ∆rG' reverse coupling for R_tx_ocdca_mm2c + 999.99 ∆rG' forward coupling for R_tx_ocdce9coa_c2erm + 999.99 ∆rG' reverse coupling for R_tx_ocdce9coa_c2erm + 999.99 ∆rG' forward coupling for R_tx_ocdce9coa_c2lp + 999.99 ∆rG' reverse coupling for R_tx_ocdce9coa_c2lp + 999.99 ∆rG' forward coupling for R_tx_ocdce9coa_c2mm + 999.99 ∆rG' reverse coupling for R_tx_ocdce9coa_c2mm + 999.99 ∆rG' forward coupling for R_tx_ocdcea_c2erm + 999.99 ∆rG' reverse coupling for R_tx_ocdcea_c2erm + 999.99 ∆rG' forward coupling for R_tx_ocdcea_c2lp + 999.99 ∆rG' reverse coupling for R_tx_ocdcea_c2lp + 999.99 ∆rG' forward coupling for R_tx_ocdcea_c2m + 999.99 ∆rG' reverse coupling for R_tx_ocdcea_c2m + 999.99 ∆rG' forward coupling for R_tx_ocdcea_c2p + 999.99 ∆rG' reverse coupling for R_tx_ocdcea_c2p + 999.99 ∆rG' forward coupling for R_tx_ocdcea_ce2c + 999.99 ∆rG' reverse coupling for R_tx_ocdcea_ce2c + 999.99 ∆rG' forward coupling for R_tx_pi_c2ce + 999.99 ∆rG' reverse coupling for R_tx_pi_c2ce + 999.99 ∆rG' forward coupling for R_tx_pi_c2erm + 999.99 ∆rG' reverse coupling for R_tx_pi_c2erm + 999.99 ∆rG' forward coupling for R_tx_pi_c2gm + 999.99 ∆rG' reverse coupling for R_tx_pi_c2gm + 999.99 ∆rG' forward coupling for R_tx_pi_c2vm + 999.99 ∆rG' reverse coupling for R_tx_pi_c2vm + 999.99 ∆rG' forward coupling for R_tx_pi_er2erm + 999.99 ∆rG' forward coupling for R_tx_pi_m2mm + 999.99 ∆rG' reverse coupling for R_tx_pi_m2mm + 999.99 ∆rG' forward coupling for R_tx_pmtcoa_c2erm + 999.99 ∆rG' reverse coupling for R_tx_pmtcoa_c2erm + 999.99 ∆rG' forward coupling for R_tx_pmtcoa_c2lp + 999.99 ∆rG' reverse coupling for R_tx_pmtcoa_c2lp + 999.99 ∆rG' forward coupling for R_tx_ppal_c2e + 999.99 ∆rG' reverse coupling for R_tx_ppal_c2e + 999.99 ∆rG' forward coupling for R_tx_ppcoa_p2m + 999.99 ∆rG' reverse coupling for R_tx_ppcoa_p2m + 999.99 ∆rG' forward coupling for R_tx_ppi_m2mm + 999.99 ∆rG' reverse coupling for R_tx_ppi_m2mm + 999.99 ∆rG' forward coupling for R_tx_ppoh_c2e + 999.99 ∆rG' reverse coupling for R_tx_ppoh_c2e + 999.99 ∆rG' forward coupling for R_tx_ppoh_m2c + 999.99 ∆rG' reverse coupling for R_tx_ppoh_m2c + 999.99 ∆rG' forward coupling for R_tx_s_4245_c2e + 999.99 ∆rG' reverse coupling for R_tx_s_4245_c2e + 999.99 ∆rG' forward coupling for R_tx_s_4245_m2c + 999.99 ∆rG' reverse coupling for R_tx_s_4245_m2c + 999.99 ∆rG' forward coupling for R_tx_s_4250_p2c + 999.99 ∆rG' reverse coupling for R_tx_s_4250_p2c + 999.99 ∆rG' forward coupling for R_tx_s_4288_c2e + 999.99 ∆rG' reverse coupling for R_tx_s_4288_c2e + 999.99 ∆rG' forward coupling for R_tx_ser__L_c2er + 999.99 ∆rG' reverse coupling for R_tx_ser__L_c2er + 999.99 ∆rG' forward coupling for R_tx_ser__L_c2erm + 999.99 ∆rG' reverse coupling for R_tx_ser__L_c2erm + 999.99 ∆rG' forward coupling for R_tx_stcoa_c2erm + 999.99 ∆rG' reverse coupling for R_tx_stcoa_c2erm + 999.99 ∆rG' forward coupling for R_tx_stcoa_c2lp + 999.99 ∆rG' reverse coupling for R_tx_stcoa_c2lp + 999.99 ∆rG' forward coupling for R_tx_tchola_e2c + 999.99 ∆rG' forward coupling for R_tx_tdcoa_c2erm + 999.99 ∆rG' reverse coupling for R_tx_tdcoa_c2erm + 999.99 ∆rG' forward coupling for R_tx_tdcoa_c2lp + 999.99 ∆rG' reverse coupling for R_tx_tdcoa_c2lp + 999.99 ∆rG' forward coupling for R_tx_tet_e2c + 999.99 ∆rG' reverse coupling for R_tx_tet_e2c + 999.99 ∆rG' forward coupling for R_tx_thr__L_c2v + 999.99 ∆rG' reverse coupling for R_tx_thr__L_c2v + 999.99 ∆rG' forward coupling for R_tx_tre_c2v + 999.99 ∆rG' reverse coupling for R_tx_tre_c2v + 999.99 ∆rG' forward coupling for R_tx_tsul_c2m + 999.99 ∆rG' reverse coupling for R_tx_tsul_c2m + 999.99 ∆rG' forward coupling for R_tx_ttccoa_c2er + 999.99 ∆rG' reverse coupling for R_tx_ttccoa_c2er + 999.99 ∆rG' forward coupling for R_tx_ttccoa_c2erm + 999.99 ∆rG' reverse coupling for R_tx_ttccoa_c2erm + 999.99 ∆rG' forward coupling for R_tx_ttccoa_ce2c + 999.99 ∆rG' reverse coupling for R_tx_ttccoa_ce2c + 999.99 ∆rG' forward coupling for R_tx_ttccoa_lp2c + 999.99 ∆rG' reverse coupling for R_tx_ttccoa_lp2c + 999.99 ∆rG' forward coupling for R_tx_tyr__L_c2p + 999.99 ∆rG' reverse coupling for R_tx_tyr__L_c2p + 999.99 ∆rG' forward coupling for R_tx_tyr__L_v2c + 999.99 ∆rG' reverse coupling for R_tx_tyr__L_v2c + 999.99 ∆rG' forward coupling for R_tx_udpg_c2er + 999.99 ∆rG' reverse coupling for R_tx_udpg_c2er + 999.99 ∆rG' forward coupling for R_tx_ump_c2er + 999.99 ∆rG' reverse coupling for R_tx_ump_c2er + 999.99 ∆rG' forward coupling for R_tx_ump_c2g + 999.99 ∆rG' reverse coupling for R_tx_ump_c2g + 999.99 ∆rG' forward coupling for R_tx_ump_e2c + 999.99 ∆rG' reverse coupling for R_tx_ump_e2c + 999.99 ∆rG' forward coupling for R_tx_zymst_c2erm + 999.99 ∆rG' reverse coupling for R_tx_zymst_c2erm + 999.99 ∆rG' forward coupling for R_tx_zymst_ce2c + 999.99 ∆rG' reverse coupling for R_tx_zymst_ce2c + 999.99 ∆rG' forward coupling for R_tx_zymst_e2ce + 999.99 ∆rG' reverse coupling for R_tx_zymst_e2ce + 999.99 ∆rG' forward coupling for R_tx_zymst_erm2lp + 999.99 ∆rG' reverse coupling for R_tx_zymst_erm2lp + 999.99 ∆rG' forward coupling for R_IPDPtlp + 999.99 ∆rG' reverse coupling for R_IPDPtlp + 999.99 ∆rG' forward coupling for R_UDPter + 999.99 ∆rG' reverse coupling for R_UDPter + 999.99 ∆rG' forward coupling for R_GLCter + 999.99 ∆rG' forward coupling for R_MANter + 999.99 ∆rG' forward coupling for R_GDPter →  (cytoplasm)

3. transformed Gibbs energy of reaction for 2PGLYCt6 (V_DRG_2PGLYCt6)
   ∆rG' for R_2PGLYCt6 ⇌ ∆rG' forward coupling for R_2PGLYCt6  (cytoplasm)

4. transformed Gibbs energy of reaction for 2PGt6 (V_DRG_2PGt6)
   ∆rG' for R_2PGt6 ⇌ ∆rG' forward coupling for R_2PGt6  (cytoplasm)

5. transformed Gibbs energy of reaction for 3GMPt6 (V_DRG_3GMPt6)
   ∆rG' for R_3GMPt6 ⇌ ∆rG' forward coupling for R_3GMPt6  (cytoplasm)

6. transformed Gibbs energy of reaction for 3UMPt6 (V_DRG_3UMPt6)
   ∆rG' for R_3UMPt6 ⇌ ∆rG' forward coupling for R_3UMPt6  (cytoplasm)

7. transformed Gibbs energy of reaction for 4HBZFm (V_DRG_4HBZFm)
   ∆rG' for R_4HBZFm ⇌ ∆rG' forward coupling for R_4HBZFm  (cytoplasm)

8. transformed Gibbs energy of reaction for 4HTHRS (V_DRG_4HTHRS)
   ∆rG' for R_4HTHRS ⇌ ∆rG' forward coupling for R_4HTHRS  (cytoplasm)

9. transformed Gibbs energy of reaction for 5AOPt2 (V_DRG_5AOPt2)
   ∆rG' for R_5AOPt2 ⇌ ∆rG' forward coupling for R_5AOPt2  (cytoplasm)

10. transformed Gibbs energy of reaction for 6PGCt6 (V_DRG_6PGCt6)
   ∆rG' for R_6PGCt6 ⇌ ∆rG' forward coupling for R_6PGCt6  (cytoplasm)

11. transformed Gibbs energy of reaction for 8AONNt2 (V_DRG_8AONNt2)
   ∆rG' for R_8AONNt2 ⇌ ∆rG' forward coupling for R_8AONNt2  (cytoplasm)

12. transformed Gibbs energy of reaction for ACP1e (V_DRG_ACP1e)
   ∆rG' for R_ACP1e ⇌ ∆rG' forward coupling for R_ACP1e  (cytoplasm)

13. transformed Gibbs energy of reaction for ADEt2 (V_DRG_ADEt2)
   ∆rG' for R_ADEt2 ⇌ ∆rG' forward coupling for R_ADEt2  (cytoplasm)

14. transformed Gibbs energy of reaction for ADNt2 (V_DRG_ADNt2)
   ∆rG' for R_ADNt2 ⇌ ∆rG' forward coupling for R_ADNt2  (cytoplasm)

15. transformed Gibbs energy of reaction for ALAt2r (V_DRG_ALAt2r)
   ∆rG' for R_ALAt2r ⇌ ∆rG' forward coupling for R_ALAt2r  (cytoplasm)

16. transformed Gibbs energy of reaction for ALLTNti (V_DRG_ALLTNti)
   ∆rG' for R_ALLTNti ⇌ ∆rG' forward coupling for R_ALLTNti  (cytoplasm)

17. transformed Gibbs energy of reaction for ALLTTti (V_DRG_ALLTTti)
   ∆rG' for R_ALLTTti ⇌ ∆rG' forward coupling for R_ALLTTti  (cytoplasm)

18. transformed Gibbs energy of reaction for AMETt2 (V_DRG_AMETt2)
   ∆rG' for R_AMETt2 ⇌ ∆rG' forward coupling for R_AMETt2  (cytoplasm)

19. transformed Gibbs energy of reaction for AMID (V_DRG_AMID)
   ∆rG' for R_AMID ⇌ ∆rG' forward coupling for R_AMID  (cytoplasm)

20. transformed Gibbs energy of reaction for AMPt6 (V_DRG_AMPt6)
   ∆rG' for R_AMPt6 ⇌ ∆rG' forward coupling for R_AMPt6  (cytoplasm)

21. transformed Gibbs energy of reaction for ARGPt6 (V_DRG_ARGPt6)
   ∆rG' for R_ARGPt6 ⇌ ∆rG' forward coupling for R_ARGPt6  (cytoplasm)

22. transformed Gibbs energy of reaction for ARGt2r (V_DRG_ARGt2r)
   ∆rG' for R_ARGt2r ⇌ ∆rG' forward coupling for R_ARGt2r  (cytoplasm)

23. transformed Gibbs energy of reaction for ASPt7 (V_DRG_ASPt7)
   ∆rG' for R_ASPt7 ⇌ ∆rG' forward coupling for R_ASPt7  (cytoplasm)

24. transformed Gibbs energy of reaction for BTNt2i (V_DRG_BTNt2i)
   ∆rG' for R_BTNt2i ⇌ ∆rG' forward coupling for R_BTNt2i  (cytoplasm)

25. transformed Gibbs energy of reaction for CITRt2r (V_DRG_CITRt2r)
   ∆rG' for R_CITRt2r ⇌ ∆rG' forward coupling for R_CITRt2r  (cytoplasm)

26. transformed Gibbs energy of reaction for CMPt6 (V_DRG_CMPt6)
   ∆rG' for R_CMPt6 ⇌ ∆rG' forward coupling for R_CMPt6  (cytoplasm)

27. transformed Gibbs energy of reaction for CSNt2 (V_DRG_CSNt2)
   ∆rG' for R_CSNt2 ⇌ ∆rG' forward coupling for R_CSNt2  (cytoplasm)

28. transformed Gibbs energy of reaction for CYSt2r (V_DRG_CYSt2r)
   ∆rG' for R_CYSt2r ⇌ ∆rG' forward coupling for R_CYSt2r  (cytoplasm)

29. transformed Gibbs energy of reaction for CYTDt2 (V_DRG_CYTDt2)
   ∆rG' for R_CYTDt2 ⇌ ∆rG' forward coupling for R_CYTDt2  (cytoplasm)

30. transformed Gibbs energy of reaction for DADNt4 (V_DRG_DADNt4)
   ∆rG' for R_DADNt4 ⇌ ∆rG' forward coupling for R_DADNt4  (cytoplasm)

31. transformed Gibbs energy of reaction for DCYTt (V_DRG_DCYTt)
   ∆rG' for R_DCYTt ⇌ ∆rG' forward coupling for R_DCYTt  (cytoplasm)

32. transformed Gibbs energy of reaction for DGSNt (V_DRG_DGSNt)
   ∆rG' for R_DGSNt ⇌ ∆rG' forward coupling for R_DGSNt  (cytoplasm)

33. transformed Gibbs energy of reaction for DHAD1m (V_DRG_DHAD1m)
   ∆rG' for R_DHAD1m ⇌ ∆rG' forward coupling for R_DHAD1m  (cytoplasm)

34. transformed Gibbs energy of reaction for DHAD2m (V_DRG_DHAD2m)
   ∆rG' for R_DHAD2m ⇌ ∆rG' forward coupling for R_DHAD2m  (cytoplasm)

35. transformed Gibbs energy of reaction for DHQTi (V_DRG_DHQTi)
   ∆rG' for R_DHQTi ⇌ ∆rG' forward coupling for R_DHQTi  (cytoplasm)

36. transformed Gibbs energy of reaction for DURIt (V_DRG_DURIt)
   ∆rG' for R_DURIt ⇌ ∆rG' forward coupling for R_DURIt  (cytoplasm)

37. transformed Gibbs energy of reaction for D_LACt2 (V_DRG_D_LACt2)
   ∆rG' for R_D_LACt2 ⇌ ∆rG' forward coupling for R_D_LACt2  (cytoplasm)

38. transformed Gibbs energy of reaction for FE2t (V_DRG_FE2t)
   ∆rG' for R_FE2t ⇌ ∆rG' forward coupling for R_FE2t  (cytoplasm)

39. transformed Gibbs energy of reaction for GALt2 (V_DRG_GALt2)
   ∆rG' for R_GALt2 ⇌ ∆rG' forward coupling for R_GALt2  (cytoplasm)

40. transformed Gibbs energy of reaction for GLNt2r (V_DRG_GLNt2r)
   ∆rG' for R_GLNt2r ⇌ ∆rG' forward coupling for R_GLNt2r  (cytoplasm)

41. transformed Gibbs energy of reaction for GLUt2r (V_DRG_GLUt2r)
   ∆rG' for R_GLUt2r ⇌ ∆rG' forward coupling for R_GLUt2r  (cytoplasm)

42. transformed Gibbs energy of reaction for GLUt7 (V_DRG_GLUt7)
   ∆rG' for R_GLUt7 ⇌ ∆rG' forward coupling for R_GLUt7  (cytoplasm)

43. transformed Gibbs energy of reaction for GLYOXm (V_DRG_GLYOXm)
   ∆rG' for R_GLYOXm ⇌ ∆rG' forward coupling for R_GLYOXm  (cytoplasm)

44. transformed Gibbs energy of reaction for GMPt6 (V_DRG_GMPt6)
   ∆rG' for R_GMPt6 ⇌ ∆rG' forward coupling for R_GMPt6  (cytoplasm)

45. transformed Gibbs energy of reaction for GSNt (V_DRG_GSNt)
   ∆rG' for R_GSNt ⇌ ∆rG' forward coupling for R_GSNt  (cytoplasm)

46. transformed Gibbs energy of reaction for GTHOXti (V_DRG_GTHOXti)
   ∆rG' for R_GTHOXti ⇌ ∆rG' forward coupling for R_GTHOXti  (cytoplasm)

47. transformed Gibbs energy of reaction for GTHRDt2 (V_DRG_GTHRDt2)
   ∆rG' for R_GTHRDt2 ⇌ ∆rG' forward coupling for R_GTHRDt2  (cytoplasm)

48. transformed Gibbs energy of reaction for GUAt2r (V_DRG_GUAt2r)
   ∆rG' for R_GUAt2r ⇌ ∆rG' forward coupling for R_GUAt2r  (cytoplasm)

49. transformed Gibbs energy of reaction for HISTP (V_DRG_HISTP)
   ∆rG' for R_HISTP ⇌ ∆rG' forward coupling for R_HISTP  (cytoplasm)

50. transformed Gibbs energy of reaction for HISt2r (V_DRG_HISt2r)
   ∆rG' for R_HISt2r ⇌ ∆rG' forward coupling for R_HISt2r  (cytoplasm)

51. transformed Gibbs energy of reaction for Ht (V_DRG_Ht)
   ∆rG' for R_Ht ⇌ ∆rG' forward coupling for R_Ht  (cytoplasm)

52. transformed Gibbs energy of reaction for Htm (V_DRG_Htm)
   ∆rG' for R_Htm ⇌ ∆rG' forward coupling for R_Htm  (cytoplasm)

53. transformed Gibbs energy of reaction for IAMACt (V_DRG_IAMACt)
   ∆rG' for R_IAMACt ⇌ ∆rG' forward coupling for R_IAMACt  (cytoplasm)

54. transformed Gibbs energy of reaction for ILEt2r (V_DRG_ILEt2r)
   ∆rG' for R_ILEt2r ⇌ ∆rG' forward coupling for R_ILEt2r  (cytoplasm)

55. transformed Gibbs energy of reaction for INSTt2 (V_DRG_INSTt2)
   ∆rG' for R_INSTt2 ⇌ ∆rG' forward coupling for R_INSTt2  (cytoplasm)

56. transformed Gibbs energy of reaction for INSt (V_DRG_INSt)
   ∆rG' for R_INSt ⇌ ∆rG' forward coupling for R_INSt  (cytoplasm)

57. transformed Gibbs energy of reaction for LCYSTintv (V_DRG_LCYSTintv)
   ∆rG' for R_LCYSTintv ⇌ ∆rG' forward coupling for R_LCYSTintv  (cytoplasm)

58. transformed Gibbs energy of reaction for LEUt2r (V_DRG_LEUt2r)
   ∆rG' for R_LEUt2r ⇌ ∆rG' forward coupling for R_LEUt2r  (cytoplasm)

59. transformed Gibbs energy of reaction for LPAMt (V_DRG_LPAMt)
   ∆rG' for R_LPAMt ⇌ ∆rG' forward coupling for R_LPAMt  (cytoplasm)

60. transformed Gibbs energy of reaction for LYSt2r (V_DRG_LYSt2r)
   ∆rG' for R_LYSt2r ⇌ ∆rG' forward coupling for R_LYSt2r  (cytoplasm)

61. transformed Gibbs energy of reaction for L_LACt2r (V_DRG_L_LACt2r)
   ∆rG' for R_L_LACt2r ⇌ ∆rG' forward coupling for R_L_LACt2r  (cytoplasm)

62. transformed Gibbs energy of reaction for MALTt2 (V_DRG_MALTt2)
   ∆rG' for R_MALTt2 ⇌ ∆rG' forward coupling for R_MALTt2  (cytoplasm)

63. transformed Gibbs energy of reaction for MAN1Pt6 (V_DRG_MAN1Pt6)
   ∆rG' for R_MAN1Pt6 ⇌ ∆rG' forward coupling for R_MAN1Pt6  (cytoplasm)

64. transformed Gibbs energy of reaction for MANt2 (V_DRG_MANt2)
   ∆rG' for R_MANt2 ⇌ ∆rG' forward coupling for R_MANt2  (cytoplasm)

65. transformed Gibbs energy of reaction for MEOHt2 (V_DRG_MEOHt2)
   ∆rG' for R_MEOHt2 ⇌ ∆rG' forward coupling for R_MEOHt2  (cytoplasm)

66. transformed Gibbs energy of reaction for METt2r (V_DRG_METt2r)
   ∆rG' for R_METt2r ⇌ ∆rG' forward coupling for R_METt2r  (cytoplasm)

67. transformed Gibbs energy of reaction for METtm (V_DRG_METtm)
   ∆rG' for R_METtm ⇌ ∆rG' forward coupling for R_METtm  (cytoplasm)

68. transformed Gibbs energy of reaction for MMETt2 (V_DRG_MMETt2)
   ∆rG' for R_MMETt2 ⇌ ∆rG' forward coupling for R_MMETt2  (cytoplasm)

69. transformed Gibbs energy of reaction for NMNP (V_DRG_NMNP)
   ∆rG' for R_NMNP ⇌ ∆rG' forward coupling for R_NMNP  (cytoplasm)

70. transformed Gibbs energy of reaction for PALAt2 (V_DRG_PALAt2)
   ∆rG' for R_PALAt2 ⇌ ∆rG' forward coupling for R_PALAt2  (cytoplasm)

71. transformed Gibbs energy of reaction for PDE2 (V_DRG_PDE2)
   ∆rG' for R_PDE2 ⇌ ∆rG' forward coupling for R_PDE2  (cytoplasm)

72. transformed Gibbs energy of reaction for PDE3 (V_DRG_PDE3)
   ∆rG' for R_PDE3 ⇌ ∆rG' forward coupling for R_PDE3  (cytoplasm)

73. transformed Gibbs energy of reaction for PDE5 (V_DRG_PDE5)
   ∆rG' for R_PDE5 ⇌ ∆rG' forward coupling for R_PDE5  (cytoplasm)

74. transformed Gibbs energy of reaction for PEPt6 (V_DRG_PEPt6)
   ∆rG' for R_PEPt6 ⇌ ∆rG' forward coupling for R_PEPt6  (cytoplasm)

75. transformed Gibbs energy of reaction for PHEt2r (V_DRG_PHEt2r)
   ∆rG' for R_PHEt2r ⇌ ∆rG' forward coupling for R_PHEt2r  (cytoplasm)

76. transformed Gibbs energy of reaction for PNTOt2 (V_DRG_PNTOt2)
   ∆rG' for R_PNTOt2 ⇌ ∆rG' forward coupling for R_PNTOt2  (cytoplasm)

77. transformed Gibbs energy of reaction for PPI2t2 (V_DRG_PPI2t2)
   ∆rG' for R_PPI2t2 ⇌ ∆rG' forward coupling for R_PPI2t2  (cytoplasm)

78. transformed Gibbs energy of reaction for PROt2r (V_DRG_PROt2r)
   ∆rG' for R_PROt2r ⇌ ∆rG' forward coupling for R_PROt2r  (cytoplasm)

79. transformed Gibbs energy of reaction for PSER_Lt6 (V_DRG_PSER_Lt6)
   ∆rG' for R_PSER_Lt6 ⇌ ∆rG' forward coupling for R_PSER_Lt6  (cytoplasm)

80. transformed Gibbs energy of reaction for RIBt (V_DRG_RIBt)
   ∆rG' for R_RIBt ⇌ ∆rG' forward coupling for R_RIBt  (cytoplasm)

81. transformed Gibbs energy of reaction for SERD_D (V_DRG_SERD_D)
   ∆rG' for R_SERD_D ⇌ ∆rG' forward coupling for R_SERD_D  (cytoplasm)

82. transformed Gibbs energy of reaction for SERt2r (V_DRG_SERt2r)
   ∆rG' for R_SERt2r ⇌ ∆rG' forward coupling for R_SERt2r  (cytoplasm)

83. transformed Gibbs energy of reaction for SPODM (V_DRG_SPODM)
   ∆rG' for R_SPODM ⇌ ∆rG' forward coupling for R_SPODM  (cytoplasm)

84. transformed Gibbs energy of reaction for SPODMm (V_DRG_SPODMm)
   ∆rG' for R_SPODMm ⇌ ∆rG' forward coupling for R_SPODMm  (cytoplasm)

85. transformed Gibbs energy of reaction for SUCRe (V_DRG_SUCRe)
   ∆rG' for R_SUCRe ⇌ ∆rG' forward coupling for R_SUCRe  (cytoplasm)

86. transformed Gibbs energy of reaction for THMP (V_DRG_THMP)
   ∆rG' for R_THMP ⇌ ∆rG' forward coupling for R_THMP  (cytoplasm)

87. transformed Gibbs energy of reaction for THMPe (V_DRG_THMPe)
   ∆rG' for R_THMPe ⇌ ∆rG' forward coupling for R_THMPe  (cytoplasm)

88. transformed Gibbs energy of reaction for THRt2r (V_DRG_THRt2r)
   ∆rG' for R_THRt2r ⇌ ∆rG' forward coupling for R_THRt2r  (cytoplasm)

89. transformed Gibbs energy of reaction for TRPt2r (V_DRG_TRPt2r)
   ∆rG' for R_TRPt2r ⇌ ∆rG' forward coupling for R_TRPt2r  (cytoplasm)

90. transformed Gibbs energy of reaction for TYRt2r (V_DRG_TYRt2r)
   ∆rG' for R_TYRt2r ⇌ ∆rG' forward coupling for R_TYRt2r  (cytoplasm)

91. transformed Gibbs energy of reaction for URAt2 (V_DRG_URAt2)
   ∆rG' for R_URAt2 ⇌ ∆rG' forward coupling for R_URAt2  (cytoplasm)

92. transformed Gibbs energy of reaction for UREA2t2 (V_DRG_UREA2t2)
   ∆rG' for R_UREA2t2 ⇌ ∆rG' forward coupling for R_UREA2t2  (cytoplasm)

93. transformed Gibbs energy of reaction for URIt2 (V_DRG_URIt2)
   ∆rG' for R_URIt2 ⇌ ∆rG' forward coupling for R_URIt2  (cytoplasm)

94. transformed Gibbs energy of reaction for VALt2r (V_DRG_VALt2r)
   ∆rG' for R_VALt2r ⇌ ∆rG' forward coupling for R_VALt2r  (cytoplasm)

95. transformed Gibbs energy of reaction for XTSNtr (V_DRG_XTSNtr)
   ∆rG' for R_XTSNtr ⇌ ∆rG' forward coupling for R_XTSNtr  (cytoplasm)

96. transformed Gibbs energy of reaction for r_1253 (V_DRG_r_1253)
   ∆rG' for R_r_1253 ⇌ ∆rG' forward coupling for R_r_1253  (cytoplasm)

97. transformed Gibbs energy of reaction for r_4042 (V_DRG_r_4042)
   ∆rG' for R_r_4042 ⇌ ∆rG' forward coupling for R_r_4042  (cytoplasm)

98. transformed Gibbs energy of reaction for r_4223 (V_DRG_r_4223)
   ∆rG' for R_r_4223 ⇌ ∆rG' forward coupling for R_r_4223  (cytoplasm)

99. transformed Gibbs energy of reaction for r_4358 (V_DRG_r_4358)
   ∆rG' for R_r_4358 ⇌ ∆rG' forward coupling for R_r_4358  (cytoplasm)

100. transformed Gibbs energy of reaction for r_4361 (V_DRG_r_4361)
   ∆rG' for R_r_4361 ⇌ ∆rG' forward coupling for R_r_4361  (cytoplasm)

101. transformed Gibbs energy of reaction for r_4364 (V_DRG_r_4364)
   ∆rG' for R_r_4364 ⇌ ∆rG' forward coupling for R_r_4364  (cytoplasm)

102. transformed Gibbs energy of reaction for r_4365 (V_DRG_r_4365)
   ∆rG' for R_r_4365 ⇌ ∆rG' forward coupling for R_r_4365  (cytoplasm)

103. transformed Gibbs energy of reaction for r_4371 (V_DRG_r_4371)
   ∆rG' for R_r_4371 ⇌ ∆rG' forward coupling for R_r_4371  (cytoplasm)

104. transformed Gibbs energy of reaction for r_4373 (V_DRG_r_4373)
   ∆rG' for R_r_4373 ⇌ ∆rG' forward coupling for R_r_4373  (cytoplasm)

105. transformed Gibbs energy of reaction for r_4385 (V_DRG_r_4385)
   ∆rG' for R_r_4385 ⇌ ∆rG' forward coupling for R_r_4385  (cytoplasm)

106. transformed Gibbs energy of reaction for r_4389 (V_DRG_r_4389)
   ∆rG' for R_r_4389 ⇌ ∆rG' forward coupling for R_r_4389  (cytoplasm)

107. transformed Gibbs energy of reaction for r_4398 (V_DRG_r_4398)
   ∆rG' for R_r_4398 ⇌ ∆rG' forward coupling for R_r_4398  (cytoplasm)

108. transformed Gibbs energy of reaction for r_4419 (V_DRG_r_4419)
   ∆rG' for R_r_4419 ⇌ ∆rG' forward coupling for R_r_4419  (cytoplasm)

109. transformed Gibbs energy of reaction for r_4424 (V_DRG_r_4424)
   ∆rG' for R_r_4424 ⇌ ∆rG' forward coupling for R_r_4424  (cytoplasm)

110. transformed Gibbs energy of reaction for r_4429 (V_DRG_r_4429)
   ∆rG' for R_r_4429 ⇌ ∆rG' forward coupling for R_r_4429  (cytoplasm)

111. transformed Gibbs energy of reaction for r_4457 (V_DRG_r_4457)
   ∆rG' for R_r_4457 ⇌ ∆rG' forward coupling for R_r_4457  (cytoplasm)

112. transformed Gibbs energy of reaction for r_4465 (V_DRG_r_4465)
   ∆rG' for R_r_4465 ⇌ ∆rG' forward coupling for R_r_4465  (cytoplasm)

113. transformed Gibbs energy of reaction for r_4471 (V_DRG_r_4471)
   ∆rG' for R_r_4471 ⇌ ∆rG' forward coupling for R_r_4471  (cytoplasm)

114. transformed Gibbs energy of reaction for r_4480 (V_DRG_r_4480)
   ∆rG' for R_r_4480 ⇌ ∆rG' forward coupling for R_r_4480  (cytoplasm)

115. transformed Gibbs energy of reaction for r_4764 (V_DRG_r_4764)
   ∆rG' for R_r_4764 ⇌ ∆rG' forward coupling for R_r_4764  (cytoplasm)

116. transformed Gibbs energy of reaction for r_4769 (V_DRG_r_4769)
   ∆rG' for R_r_4769 ⇌ ∆rG' forward coupling for R_r_4769  (cytoplasm)

117. transformed Gibbs energy of reaction for tx_tchola_e2c (V_DRG_tx_tchola_e2c)
   ∆rG' for R_tx_tchola_e2c ⇌ ∆rG' forward coupling for R_tx_tchola_e2c  (cytoplasm)

118. transformed Gibbs energy of reaction for GLCter (V_DRG_GLCter)
   ∆rG' for R_GLCter ⇌ ∆rG' forward coupling for R_GLCter  (cytoplasm)

119. transformed Gibbs energy of reaction for MANter (V_DRG_MANter)
   ∆rG' for R_MANter ⇌ ∆rG' forward coupling for R_MANter  (cytoplasm)

120. transformed Gibbs energy of reaction for GDPter (V_DRG_GDPter)
   ∆rG' for R_GDPter ⇌ ∆rG' forward coupling for R_GDPter  (cytoplasm)

121. forward use variable for 23CAPPD (V_FU_23CAPPD)
   1000 flux forward coupling for R_23CAPPD → 1000 ∆rG' forward coupling for R_23CAPPD  (cytoplasm)

122. transformed Gibbs energy of reaction for 23CAPPD (V_DRG_23CAPPD)
   ∆rG' for R_23CAPPD ⇌ ∆rG' forward coupling for R_23CAPPD  (cytoplasm)

123. reverse use variable for 2DHPtm (V_RU_2DHPtm)
   1000 flux reverse coupling for R_2DHPtm → 1000 ∆rG' reverse coupling for R_2DHPtm + simultaneous use for R_2DHPtm  (cytoplasm)

124. transformed Gibbs energy of reaction for 2DHPtm (V_DRG_2DHPtm)
   ∆rG' for R_2DHPtm + ∆rG' reverse coupling for R_2DHPtm ⇌ ∆rG' forward coupling for R_2DHPtm  (cytoplasm)